SRR9274719.asm1 (Gibbons-Lab/2021_microbiome_course_data): Citric Acid Cycle
Organism: an organism or community that the file does not name
12 reactions and 14 genes.
The model file names no subsystems; reactions are grouped by the subsystem or pathway that their identifiers have in BiGG, VMH, KEGG or MetaCyc, so a group may be only a fragment of its pathway.

reaction | equation | compartment | EC | gene rule | PMID
FRD | FADH2 + Fumarate => FAD + Succinate | cytosol | 1.3.5.1 | k141_57_31 or (k141_57_31 and k141_57_32) | -
SUCOAS: Succinyl-CoA synthetase (ADP-forming) | ATP + CoA + Succinate <=> ADP + Phosphate + Succinyl-CoA | cytosol | 6.2.1.5 | k141_62_200 and k141_62_201 | -
FRD2: Fumarate reductase | Fumarate + Menaquinol 8 => Menaquinone 8 + Succinate | cytosol | - | k141_57_31 or (k141_57_31 and k141_57_32) | -
FRD3: Fumarate reductase | 2-Demethylmenaquinol 8 + Fumarate => 2-Demethylmenaquinone 8 + Succinate | cytosol | 1.3.99.1 | k141_57_31 or (k141_57_31 and k141_57_32) | -
MDH: Malate dehydrogenase | L-Malate + NAD+ <=> H+ + NADH + Oxaloacetate | cytosol | 1.1.1.299, 1.1.1.37 | k141_28_96 or k141_59_6 | -
CS: Citrate synthase | Acetyl-CoA + H2O + Oxaloacetate => Citrate + CoA + H+ | cytosol | 2.3.3.1, 2.3.3.16, 2.3.3.3 | k141_38_77 | -
ACONT: Aconitate hydratase | Citrate <=> Isocitrate | cytosol | 4.2.1.3 | k141_28_161 or k141_34_214 or (k141_34_213 and k141_34_214) | -
ACONTb: Aconitase (half-reaction B, Isocitrate hydro-lyase) | Cis-Aconitate + H2O <=> Isocitrate | cytosol | 4.2.1.3 | k141_28_161 or k141_34_214 | -
ICDHyr: Isocitrate dehydrogenase (NADP) | Isocitrate + NADP+ <=> 2-Oxoglutarate + CO2 + NADPH | cytosol | 1.1.1.42 | k141_62_168 or k141_6_23 | -
AKGDH: 2-Oxogluterate dehydrogenase | 2-Oxoglutarate + CoA + NAD+ => CO2 + NADH + Succinyl-CoA | cytosol | 1.2.1.52, 1.2.4.2, 1.8.1.4, 2.3.1.61 | k141_41_168 | -
ACONTa: Aconitase (half-reaction A, Citrate hydro-lyase) | Citrate <=> Cis-Aconitate + H2O | cytosol | 4.2.1.3 | k141_28_161 or k141_34_214 | -
SUCD1: Succinate dehydrogenase | FADH2 + Fumarate => FAD + Succinate | cytosol | 1.3.5.1 | k141_57_31 or k141_6_28 or (k141_57_31 and k141_57_32) | -

Genes: k141_28_161, k141_34_214, k141_34_213, k141_41_168, k141_38_77, k141_57_31, k141_57_32, k141_62_168, k141_6_23, k141_28_96, k141_59_6, k141_6_28, k141_62_200, k141_62_201